Reactions with no subsystem in Lactobacillus sp. HMSC056D05 (part 2 of 2)
Subsystem of Lactobacillus sp. HMSC056D05 (Tjmoutinho/Lactobacillus), a genome-scale metabolic model of Lactobacillus sp. HMSC056D05. It holds 297 reactions and 223 genes.

154. myristoyl-lipoteichoic acid synthesis (n=24), unlinked, D-alanine substituted (rxn10317_c)
   24 ATP + 24 D-Alanine + Myristoyllipoteichoic acid (n=24), linked, unsubstituted => 24 PPi + 24 AMP + 50 H+ + Myristoyllipoteichoic acid (n=24), linked, D-alanine substituted  (cytosol)
   Genes: 1739473_._3_._peg_._871

155. diacylglycerol kinase (n-C14:1) (rxn08296_c), EC 2.7.1.107
   ATP + 1,2-Diacyl-sn-glycerol ditetradec-7-enoyl <=> ADP + 1,2-ditetradec-7-enoyl-sn-glycerol 3-phosphate  (cytosol)
   Genes: 1739473_._3_._peg_._1211

156. CDP-diacylglycerol synthetase (n-C14:1) (rxn08308_c), EC 2.7.7.41
   CTP + 1,2-ditetradec-7-enoyl-sn-glycerol 3-phosphate <=> PPi + H+ + CDP-1,2-ditetradec-7-enoylglycerol  (cytosol)
   Genes: 1739473_._3_._peg_._2258

157. O3-acetyl-L-serine:thiosulfate 2-amino-2-carboxyethyltransferase (reducing, L-cysteine-forming) (rxn05733_c), EC 2.5.1.47, 2.5.1.49
   H2S2O3 + O-Acetyl-L-serine + trdrd => Acetate + H+ + Sulfite + L-Cysteine + trdox  (cytosol)
   Genes: 1739473_._3_._peg_._1304

158. citrate oxaloacetate-lyase (forming acetate from the pro-S carboxymethyl group of citrate) (rxn00265_c), EC 4.1.3.6
   Citrate <=> Acetate + Oxaloacetate  (cytosol)
   Genes: 1739473_._3_._peg_._1925 or 1739473_._3_._peg_._1926 or 1739473_._3_._peg_._1924

159. NADH dehydrogenase (menaquinone-8 & 0 protons) (rxn08971_c), EC 1.6.5.3
   NADH + H+ + Menaquinone 8 => NAD + Menaquinol 8  (cytosol)
   Genes: 1739473_._3_._peg_._2427

160. quinone reductase (rxn08976_c), EC 1.6.5.2, 1.6.5.3
   NADH + H+ + 2-Demethylmenaquinone 8 => NAD + 2-Demethylmenaquinol 8  (cytosol)
   Genes: 1739473_._3_._peg_._2427

161. rxn02687 (rxn02687_c), EC 1.1.1.379, 1.2.1.-
   NAD + (R)-Mandelate <=> NADH + H+ + Benzoylformate  (cytosol)
   Genes: 1739473_._3_._peg_._2820

162. 4-methyl-pentanoyl-ACP:malonyl-[acyl-carrier-protein] C-acyltransferase (decarboxylating) (rxn05413_c), EC 2.3.1.0
   Malonyl-acyl-carrierprotein- + 4-methyl-pentanoyl-ACP => CO2 + ACP + 6-methyl-3-oxo-heptanoyl-ACP  (cytosol)
   Genes: 1739473_._3_._peg_._973 and 1739473_._3_._peg_._978

163. ATP:sedoheptulose 1-phosphotransferase (rxn02703_c), EC 2.7.1.3
   ATP + Volemulose <=> ADP + Sedoheptulose 1-phosphate  (cytosol)
   Genes: 1739473_._3_._peg_._499

164. reduced-riboflavin:NAD+ oxidoreductase (rxn08521_c), EC 1.5.1.30, 1.5.1.41
   NADH + 2 H+ + Riboflavin <=> NAD + Reduced riboflavin  (cytosol)
   Genes: 1739473_._3_._peg_._2199

165. 2-Acetolactate carboxy-lyase (rxn02113_c), EC 4.1.1.5
   H+ + ALCTT => CO2 + ACTN  (cytosol)
   Genes: 1739473_._3_._peg_._1944

166. NAD kinase (dTTP) (rxn10060_c), EC 2.7.1.23
   NAD + TTP <=> NADP + H+ + dTDP  (cytosol)
   Genes: 1739473_._3_._peg_._1732

167. methionyl aminopeptidase (rxn12638_c)
   H2O + gly-pro-L => Glycine + L-Proline  (cytosol)
   Genes: 1739473_._3_._peg_._82 or (1739473_._3_._peg_._2195 or 1739473_._3_._peg_._742)

168. FACOAL150(anteiso) (rxn05248_c), EC 6.2.1.3
   ATP + CoA + fa4 => PPi + AMP + fa4coa  (cytosol)
   Genes: 1739473_._3_._peg_._1994

169. lactate oxidation (rxn08792_c), EC 1.1.2.3
   L-Lactate + Ubiquinone-8 => Pyruvate + Ubiquinol-8  (cytosol)
   Genes: 1739473_._3_._peg_._1270 or 1739473_._3_._peg_._2383 or 1739473_._3_._peg_._3039 or 1739473_._3_._peg_._691

170. 2-Acetolactate pyruvate-lyase (carboxylating) (rxn02185_c), EC 2.2.1.6
   TPP + ALCTT <=> Pyruvate + 2-Hydroxyethyl-ThPP  (cytosol)
   Genes: 1739473_._3_._peg_._1942

171. 6-methyl-heptanoyl-ACP:malonyl-[acyl-carrier-protein] C-acyltransferase (decarboxylating) (rxn05417_c), EC 2.3.1.0
   Malonyl-acyl-carrierprotein- + 6-methyl-heptanoyl-ACP => CO2 + ACP + 8-methyl-3-oxo-nonanoyl-ACP  (cytosol)
   Genes: 1739473_._3_._peg_._973 and 1739473_._3_._peg_._978

172. isopentadecanoyl-Diacylglycerol kinase (rxn10256_c), EC 2.7.1.107
   ATP + 1,2-Diisopentadecanoyl-sn-glycerol <=> ADP + 1,2-diisopentadecanoyl-sn-glycerol 3-phosphate  (cytosol)
   Genes: 1739473_._3_._peg_._1211

173. isopentadecanoyl-phosphatidate cytidylyltransferase (rxn10223_c), EC 2.7.7.41
   CTP + 1,2-diisopentadecanoyl-sn-glycerol 3-phosphate <=> PPi + H+ + CDP-1,2-diisopentadecanoylglycerol  (cytosol)
   Genes: 1739473_._3_._peg_._2258

174. Biuret amidohydrolase (rxn03848_c), EC 3.5.1.84
   H2O + H+ + Biuret <=> CO2 + NH3 + Urea  (cytosol)
   Genes: 1739473_._3_._peg_._3033

175. D-ribose aldose-ketose-isomerase (rxn00798_c), EC 5.3.1.20
   D-Ribose <=> D-Ribulose  (cytosol)
   Genes: 1739473_._3_._peg_._2798

176. diacylglycerol kinase (n-C18:1) (rxn08300_c), EC 2.7.1.107
   ATP + 1,2-Diacyl-sn-glycerol dioctadec-11-enoyl <=> ADP + 1,2-dioctadec-11-enoyl-sn-glycerol 3-phosphate  (cytosol)
   Genes: 1739473_._3_._peg_._1211

177. CDP-diacylglycerol synthetase (n-C18:1) (rxn08312_c), EC 2.7.7.41
   CTP + 1,2-dioctadec-11-enoyl-sn-glycerol 3-phosphate <=> PPi + H+ + CDP-1,2-dioctadec-11-enoylglycerol  (cytosol)
   Genes: 1739473_._3_._peg_._2258

178. diacylglycerol kinase (n-C16:0) (rxn08297_c), EC 2.7.1.107
   ATP + 1,2-Diacyl-sn-glycerol dihexadecanoyl <=> ADP + 1,2-dihexadecanoyl-sn-glycerol 3-phosphate  (cytosol)
   Genes: 1739473_._3_._peg_._1211

179. CDP-diacylglycerol synthetase (n-C16:0) (rxn08309_c), EC 2.7.7.41
   CTP + 1,2-dihexadecanoyl-sn-glycerol 3-phosphate <=> PPi + H+ + CDP-1,2-dihexadecanoylglycerol  (cytosol)
   Genes: 1739473_._3_._peg_._2258

180. isopentadecanoyl-lipoteichoic acid synthesis (n=24), unlinked, D-alanine substituted (rxn10322_c)
   24 ATP + 24 D-Alanine + Isopentadecanoyllipoteichoic acid (n=24), linked, unsubstituted => 24 PPi + 24 AMP + 48 H+ + Isopentadecanoyllipoteichoic acid (n=24), linked, D-alanine substituted  (cytosol)
   Genes: 1739473_._3_._peg_._871

181. Undecaprenyl-diphospho-N-acetylmuramoyl-(N-acetylglucosamine)- (rxn03406_c), EC 6.3.1.2
   ATP + NH3 + Undecaprenyl-diphospho-N-acetylmuramoyl-(N-acetylglucosamine)-L-alanyl-D-glutamyl-L-lysyl-D-alanyl-D-alanine => ADP + Phosphate + H+ + Undecaprenyl-diphospho-N-acetylmuramoyl-(N-acetylglucosamine)-L-alanyl-D-glutaminyl-L-lysyl-D-alanyl-D-alanine  (cytosol)
   Genes: 1739473_._3_._peg_._2186

182. guanylate kinase (GMP:dATP) (rxn09562_c)
   H+ + dATP + GMP <=> GDP + dADP  (cytosol)
   Genes: 1739473_._3_._peg_._2208

183. rxn03282 (rxn03282_c), EC 1.1.1.1
   NAD + 5beta-Cholestane-3alpha,7alpha,26-triol <=> NADH + H+ + 3alpha,7alpha-Dihydroxy-5beta-cholestan-26-al  (cytosol)
   Genes: 1739473_._3_._peg_._1533 or 1739473_._3_._peg_._2552

184. Isomaltose 6-alpha-D-glucanohydrolase (rxn01259_c), EC 3.2.1.10
   H2O + Brachiose => 2 D-Glucose  (cytosol)
   Genes: 1739473_._3_._peg_._1530 or 1739473_._3_._peg_._1624 or 1739473_._3_._peg_._1625

185. RNA transcription (rxn13784_c)
   => RNA transcription  (cytosol)
   Genes: 1739473_._3_._peg_._1066 and 1739473_._3_._peg_._1104 and 1739473_._3_._peg_._1105 and 1739473_._3_._peg_._1200 and 1739473_._3_._peg_._2230 and 1739473_._3_._peg_._2263 and 1739473_._3_._peg_._2580 and 1739473_._3_._peg_._2581 and 1739473_._3_._peg_._2699

186. N-Methylhexanamide amidohydrolase (rxn02584_c), EC 3.5.1.39
   H2O + N-Methylhexanamide <=> Methanamine + Hexanoate  (cytosol)
   Genes: 1739473_._3_._peg_._1754

187. ATP:[protein]-L-tyrosine O-phosphotransferase (receptor-type) (rxn06181_c), EC 2.7.10.1, 2.7.10.2, 2.7.12.1
   ATP + Protein tyrosine <=> ADP + Protein tyrosine phosphate  (cytosol)
   Genes: 1739473_._3_._peg_._315

188. alpha-D-Hexose 1-phosphate 1,6-phosphomutase (rxn02379_c), EC 5.4.2.2
   alpha-D-Hexose 1-phosphate <=> alpha-D-Hexose 6-phosphate  (cytosol)
   Genes: 1739473_._3_._peg_._1819

189. isotetradecanoyl-lipoteichoic acid synthesis (n=24), unlinked, D-alanine substituted (rxn10321_c)
   24 ATP + 24 D-Alanine + Isotetradecanoyllipoteichoic acid (n=24), linked, unsubstituted => 24 PPi + 24 AMP + 48 H+ + Isotetradecanoyllipoteichoic acid (n=24), linked, D-alanine substituted  (cytosol)
   Genes: 1739473_._3_._peg_._871

190. aminopeptidase (rxn12643_c), EC 3.4.13.18
   H2O + Ala-Leu => L-Alanine + L-Leucine  (cytosol)
   Genes: 1739473_._3_._peg_._82 or (1739473_._3_._peg_._2195 or 1739473_._3_._peg_._742)

191. Secondary_alcohol:NAD+ oxidoreductase (rxn05872_c), EC 1.1.1.1
   NAD + Secondary alcohol <=> NADH + H+ + Ketone  (cytosol)
   Genes: 1739473_._3_._peg_._1533 or 1739473_._3_._peg_._2552

192. myristoyl-lipoteichoic acid synthesis (n=24), linked, glucose substituted (rxn10299_c), EC 2.4.1.52
   24 UDP-glucose + Myristoyllipoteichoic acid (n=24), linked, unsubstituted <=> 24 UDP + Myristoyllipoteichoic acid (n=24), linked, glucose substituted  (cytosol)
   Genes: 1739473_._3_._peg_._1137 or 1739473_._3_._peg_._1138 or 1739473_._3_._peg_._2295 or 1739473_._3_._peg_._2296 or 1739473_._3_._peg_._745 or 1739473_._3_._peg_._746

193. FACOAL170(anteiso) (rxn05251_c), EC 6.2.1.3
   ATP + CoA + fa12 => PPi + AMP + fa12coa  (cytosol)
   Genes: 1739473_._3_._peg_._1994

194. Protein biosynthesis (rxn13782_c)
   => Protein biosynthesis  (cytosol)
   Genes: (1739473_._3_._peg_._1122 or 1739473_._3_._peg_._1935) and (1739473_._3_._peg_._1741 or 1739473_._3_._peg_._2009) and 1739473_._3_._peg_._1052 and 1739473_._3_._peg_._1053 and 1739473_._3_._peg_._1065 and 1739473_._3_._peg_._1067 and 1739473_._3_._peg_._1068 and 1739473_._3_._peg_._1069 and 1739473_._3_._peg_._1073 and 1739473_._3_._peg_._1074 and 1739473_._3_._peg_._1075 and 1739473_._3_._peg_._1076 and 1739473_._3_._peg_._1077 and 1739473_._3_._peg_._1078 and 1739473_._3_._peg_._1079 and 1739473_._3_._peg_._1080 and 1739473_._3_._peg_._1081 and 1739473_._3_._peg_._1082 and 1739473_._3_._peg_._1083 and 1739473_._3_._peg_._1084 and 1739473_._3_._peg_._1085 and 1739473_._3_._peg_._1086 and 1739473_._3_._peg_._1087 and 1739473_._3_._peg_._1088 and 1739473_._3_._peg_._1089 and 1739473_._3_._peg_._1090 and 1739473_._3_._peg_._1091 and 1739473_._3_._peg_._1092 and 1739473_._3_._peg_._1098 and 1739473_._3_._peg_._1099 and 1739473_._3_._peg_._111 and 1739473_._3_._peg_._112 and 1739473_._3_._peg_._113 and 1739473_._3_._peg_._1134 and 1739473_._3_._peg_._1178 and 1739473_._3_._peg_._1202 and 1739473_._3_._peg_._1203 and 1739473_._3_._peg_._1215 and 1739473_._3_._peg_._1220 and 1739473_._3_._peg_._1221 and 1739473_._3_._peg_._1381 and 1739473_._3_._peg_._1693 and 1739473_._3_._peg_._1949 and 1739473_._3_._peg_._2166 and 1739473_._3_._peg_._2167 and 1739473_._3_._peg_._2192 and 1739473_._3_._peg_._2194 and 1739473_._3_._peg_._2212 and 1739473_._3_._peg_._2219 and 1739473_._3_._peg_._2238 and 1739473_._3_._peg_._2242 and 1739473_._3_._peg_._2253 and 1739473_._3_._peg_._2365 and 1739473_._3_._peg_._2388 and 1739473_._3_._peg_._2432 and 1739473_._3_._peg_._2703 and 1739473_._3_._peg_._2717 and 1739473_._3_._peg_._2719 and 1739473_._3_._peg_._2833 and 1739473_._3_._peg_._2971 and 1739473_._3_._peg_._2979 and 1739473_._3_._peg_._3009 and 1739473_._3_._peg_._3053 and 1739473_._3_._peg_._3054 and 1739473_._3_._peg_._3104 and 1739473_._3_._peg_._3108 and 1739473_._3_._peg_._356 and 1739473_._3_._peg_._467 and 1739473_._3_._peg_._567 and 1739473_._3_._peg_._571 and 1739473_._3_._peg_._572 and 1739473_._3_._peg_._603 and 1739473_._3_._peg_._699 and 1739473_._3_._peg_._705 and 1739473_._3_._peg_._884

195. D-Mannitol-1-phosphate:NAD+ 5-oxidoreductase (rxn00546_c), EC 1.1.1.17
   NAD + D-mannitol-1-phosphate <=> NADH + H+ + D-fructose-6-phosphate  (cytosol)
   Genes: 1739473_._3_._peg_._2655 or 1739473_._3_._peg_._2655

196. ITP:D-fructose-6-phosphate 1-phosphotransferase (rxn00557_c), EC 2.7.1.11
   ITP + D-fructose-6-phosphate <=> H+ + IDP + D-fructose-1,6-bisphosphate  (cytosol)
   Genes: 1739473_._3_._peg_._2939

197. UTP:D-fructose-6-phosphate 1-phosphotransferase (rxn00556_c), EC 2.7.1.11
   UTP + D-fructose-6-phosphate <=> UDP + H+ + D-fructose-1,6-bisphosphate  (cytosol)
   Genes: 1739473_._3_._peg_._2939

198. ADP:D-fructose-6-phosphate 1-phosphotransferase (rxn04043_c), EC 2.7.1.146
   ADP + D-fructose-6-phosphate <=> AMP + 2 H+ + D-fructose-1,6-bisphosphate  (cytosol)
   Genes: 1739473_._3_._peg_._709

199. CTP:D-fructose-6-phosphate 1-phosphotransferase (rxn00554_c), EC 2.7.1.11
   CTP + D-fructose-6-phosphate <=> H+ + CDP + D-fructose-1,6-bisphosphate  (cytosol)
   Genes: 1739473_._3_._peg_._2939

200. D-mannose-6-phosphate aldose-ketose-isomerase (rxn00559_c), EC 5.3.1.8
   D-mannose-6-phosphate <=> D-fructose-6-phosphate  (cytosol)
   Genes: 1739473_._3_._peg_._756

201. D-glucose-6-phosphate aldose-ketose-isomerase (rxn00558_c), EC 5.3.1.9
   D-glucose-6-phosphate <=> D-fructose-6-phosphate  (cytosol)
   Genes: 1739473_._3_._peg_._45 or 1739473_._3_._peg_._796

202. 12-methyl-tridecanoyl-ACP:malonyl-[acyl-carrier-protein] C-acyltransferase (decarboxylating) (rxn05429_c), EC 2.3.1.0
   Malonyl-acyl-carrierprotein- + 12-methyl-tridecanoyl-ACP => CO2 + ACP + 14-methyl-3-oxo-pentadecanoyl-ACP  (cytosol)
   Genes: 1739473_._3_._peg_._973 and 1739473_._3_._peg_._978

203. isohexadecanoyl-Diacylglycerol kinase (rxn10258_c), EC 2.7.1.107
   ATP + 1,2-Diisohexadecanoyl-sn-glycerol <=> ADP + 1,2-diisohexadecanoyl-sn-glycerol 3-phosphate  (cytosol)
   Genes: 1739473_._3_._peg_._1211

204. isohexadecanoyl-phosphatidate cytidylyltransferase (rxn10225_c), EC 2.7.7.41
   CTP + 1,2-diisohexadecanoyl-sn-glycerol 3-phosphate <=> PPi + H+ + CDP-1,2-diisohexadecanoylglycerol  (cytosol)
   Genes: 1739473_._3_._peg_._2258

205. palmitoyl-lipoteichoic acid synthesis (n=24), unlinked, D-alanine substituted (rxn10316_c)
   24 ATP + 24 D-Alanine + Palmitoyllipoteichoic acid (n=24), linked, unsubstituted => 24 PPi + 24 AMP + 48 H+ + Palmitoyllipoteichoic acid (n=24), linked, D-alanine substituted  (cytosol)
   Genes: 1739473_._3_._peg_._871

206. isohexadecanoyl-lipoteichoic acid synthesis (n=24), unlinked, D-alanine substituted (rxn10324_c)
   24 ATP + 24 D-Alanine + Isohexadecanoyllipoteichoic acid (n=24), linked, unsubstituted => 24 PPi + 24 AMP + 48 H+ + Isohexadecanoyllipoteichoic acid (n=24), linked, D-alanine substituted  (cytosol)
   Genes: 1739473_._3_._peg_._871

207. Sepiapterin aminohydrolase (rxn02131_c), EC 3.5.4.24
   H2O + H+ + Sepiapterin <=> NH3 + Xanthopterin-B2  (cytosol)
   Genes: 1739473_._3_._peg_._2774

208. fatty-acid--CoA ligase (hexadecenoate), peroxisomal (rxn09450_c)
   ATP + CoA + hexadecenoate => PPi + AMP + Hexadecenoyl-CoA  (cytosol)
   Genes: 1739473_._3_._peg_._1994

209. Maltodextrin glucosidase (dextrin) (rxn09989_c)
   5 H2O + Dextrin => 6 D-Glucose  (cytosol)
   Genes: 1739473_._3_._peg_._1530 or 1739473_._3_._peg_._1624 or 1739473_._3_._peg_._1625

210. anteisopentadecanoyl-lipoteichoic acid synthesis (n=24), linked, glucose substituted (rxn10305_c), EC 2.4.1.52
   24 UDP-glucose + Anteisopentadecanoyllipoteichoic acid (n=24), linked, unsubstituted <=> 24 UDP + Anteisopentadecanoyllipoteichoic acid (n=24), linked, glucose substituted  (cytosol)
   Genes: 1739473_._3_._peg_._1137 or 1739473_._3_._peg_._1138 or 1739473_._3_._peg_._2295 or 1739473_._3_._peg_._2296 or 1739473_._3_._peg_._745 or 1739473_._3_._peg_._746

211. UDPglucosamine 4-epimerase (rxn02737_c), EC 5.1.3.16
   UDP-glucosamine <=> UDP-galactosamine  (cytosol)
   Genes: 1739473_._3_._peg_._1397 or 1739473_._3_._peg_._2443

212. Arbutin 6-phosphate glucohydrolase (rxn08025_c), EC 3.2.1.86
   H2O + Arbutin-6P <=> D-glucose-6-phosphate + Quinol  (cytosol)
   Genes: 1739473_._3_._peg_._1600 or 1739473_._3_._peg_._2792 or 1739473_._3_._peg_._2873 or 1739473_._3_._peg_._69 or 1739473_._3_._peg_._905

213. 6-phospho-beta-glucosidase (rxn09992_c)
   H2O + Salicin-6P => D-glucose-6-phosphate + Saligenin  (cytosol)
   Genes: 1739473_._3_._peg_._1600 or 1739473_._3_._peg_._2792 or 1739473_._3_._peg_._2873 or 1739473_._3_._peg_._69 or 1739473_._3_._peg_._905

214. ATP:erythritol 4-phosphotransferase (rxn01754_c), EC 2.7.1.27
   ATP + Phycite <=> ADP + D-Erythritol 4-phosphate  (cytosol)
   Genes: 1739473_._3_._peg_._227 or 1739473_._3_._peg_._2324 or 1739473_._3_._peg_._399

215. 3-Oxooctodecanoyl-ACP:malonyl-[acyl-carrier-protein] C-acyltransferase (decarboxylating) (rxn05460_c), EC 2.3.1.0
   hexadecanoyl-acp + Malonyl-acyl-carrierprotein- => CO2 + ACP + 3-Oxooctodecanoyl-ACP  (cytosol)
   Genes: 1739473_._3_._peg_._973 and 1739473_._3_._peg_._978

216. rxn04132 (rxn04132_c)
   H2O + 5-Hydroxyisourate => CO2 + H+ + (R)-Allantoin  (cytosol)

217. L-Lactate dehydrogenase (menaquinone) (rxn08793_c), EC 1.1.2.3
   L-Lactate + Menaquinone 8 => Pyruvate + Menaquinol 8  (cytosol)
   Genes: 1739473_._3_._peg_._1270 or 1739473_._3_._peg_._2383 or 1739473_._3_._peg_._3039 or 1739473_._3_._peg_._691

218. ATP:viomycin O-phosphotransferase (rxn02576_c), EC 2.7.1.103
   ATP + Viomycin <=> ADP + H+ + O-Phosphoviomycin  (cytosol)
   Genes: 1739473_._3_._peg_._1211

219. anteisopentadecanoyl-Diacylglycerol kinase (rxn10257_c), EC 2.7.1.107
   ATP + 1,2-Dianteisopentadecanoyl-sn-glycerol <=> ADP + 1,2-dianteisopentadecanoyl-sn-glycerol 3-phosphate  (cytosol)
   Genes: 1739473_._3_._peg_._1211

220. anteisopentadecanoyl-phosphatidate cytidylyltransferase (rxn10224_c), EC 2.7.7.41
   CTP + 1,2-dianteisopentadecanoyl-sn-glycerol 3-phosphate <=> PPi + H+ + CDP-1,2-dianteisopentadecanoylglycerol  (cytosol)
   Genes: 1739473_._3_._peg_._2258

221. anteisopentadecanoyl-lipoteichoic acid synthesis (n=24), unlinked, D-alanine substituted (rxn10323_c)
   24 ATP + 24 D-Alanine + Anteisopentadecanoyllipoteichoic acid (n=24), linked, unsubstituted => 24 PPi + 24 AMP + 47 H+ + Anteisopentadecanoyllipoteichoic acid (n=24), linked, D-alanine substituted  (cytosol)
   Genes: 1739473_._3_._peg_._871

222. ATP:protein-L-histidine N(pi)-phosphotransferase (rxn06197_c), EC 2.7.13.1
   ATP + Protein histidine <=> ADP + H+ + Protein N-pros-phosphohistidine  (cytosol)
   Genes: 1739473_._3_._peg_._2892 or 1739473_._3_._peg_._912

223. FACOAL140(ISO) (rxn05247_c), EC 6.2.1.3
   ATP + CoA + fa1 => PPi + AMP + fa1coa  (cytosol)
   Genes: 1739473_._3_._peg_._1994

224. isotetradecanoyl-lipoteichoic acid synthesis (n=24), linked, glucose substituted (rxn10303_c), EC 2.4.1.52
   24 UDP-glucose + Isotetradecanoyllipoteichoic acid (n=24), linked, unsubstituted <=> 24 UDP + Isotetradecanoyllipoteichoic acid (n=24), linked, glucose substituted  (cytosol)
   Genes: 1739473_._3_._peg_._1137 or 1739473_._3_._peg_._1138 or 1739473_._3_._peg_._2295 or 1739473_._3_._peg_._2296 or 1739473_._3_._peg_._745 or 1739473_._3_._peg_._746

225. rxn06750 (rxn06750_c), EC 2.4.99.8
   CMP-N-acetylneuraminate + GM2 <=> CMP + H+ + GD2  (cytosol)
   Genes: 1739473_._3_._peg_._2202

226. PPTT (rxn03892_c), EC 2.5.1.-, 2.5.1.33
   Isopentenyldiphosphate + pendp => PPi + H+ + all-trans-Hexaprenyl diphosphate  (cytosol)
   Genes: (1739473_._3_._peg_._3125 or 1739473_._3_._peg_._913) or 1739473_._3_._peg_._3126

227. trans-hexaprenyltranstransferase (rxn03891_c), EC 2.5.1.-, 2.5.1.30
   Isopentenyldiphosphate + all-trans-Hexaprenyl diphosphate => PPi + H+ + all-trans-Heptaprenyl diphosphate  (cytosol)
   Genes: (1739473_._3_._peg_._3125 or 1739473_._3_._peg_._913) and 1739473_._3_._peg_._3126

228. rxn12008 (rxn12008_c), EC 2.5.1.-
   Isopentenyldiphosphate + all-trans-Heptaprenyl diphosphate => PPi + H+ + Farnesylfarnesylgeraniol  (cytosol)

229. [Protein]-L-serine epimerase (rxn06870_c), EC 5.1.1.16
   Protein serine <=> [Protein]-D-serine  (cytosol)
   Genes: 1739473_._3_._peg_._869

230. FACOAL170(ISO) (rxn05252_c), EC 6.2.1.3
   ATP + CoA + fa11 => PPi + AMP + fa11coa  (cytosol)
   Genes: 1739473_._3_._peg_._1994

231. CMP-N-acetylneuraminate:alpha-N-acetylneuraminyl-2,3-beta-D-galactoside alpha-2,8-N-acetylneuraminyltransferase (rxn06728_c), EC 2.4.99.8
   CMP-N-acetylneuraminate + alpha-N-Acetylneuraminyl-2,3-beta-D-galactosyl-R <=> CMP + H+ + alpha-N-Acetylneuraminyl-2,8-alpha-N-acetylneuraminyl-2,3-beta-D- galactosyl-R  (cytosol)
   Genes: 1739473_._3_._peg_._2202

232. S-Methyl-3-phospho-1-thio-D-glycerate phosphohydrolase (rxn03002_c), EC 3.1.3.14
   H2O + S-Methyl-3-phospho-1-thio-D-glycerate <=> Phosphate + H+ + S-Methyl-1-thio-D-glycerate  (cytosol)
   Genes: 1739473_._3_._peg_._2534

233. isohexadecanoyl-lipoteichoic acid synthesis (n=24), linked, glucose substituted (rxn10306_c), EC 2.4.1.52
   24 UDP-glucose + Isohexadecanoyllipoteichoic acid (n=24), linked, unsubstituted <=> 24 UDP + Isohexadecanoyllipoteichoic acid (n=24), linked, glucose substituted  (cytosol)
   Genes: 1739473_._3_._peg_._1137 or 1739473_._3_._peg_._1138 or 1739473_._3_._peg_._2295 or 1739473_._3_._peg_._2296 or 1739473_._3_._peg_._745 or 1739473_._3_._peg_._746

234. Lysolecithin 2,3-acylmutase (rxn02391_c), EC 5.4.1.1
   3-Lysolecithin <=> 2-Lysolecithin  (cytosol)
   Genes: 1739473_._3_._peg_._173 or 1739473_._3_._peg_._1784

235. FACOAL150(ISO) (rxn05249_c), EC 6.2.1.3
   ATP + CoA + fa3 => PPi + AMP + fa3coa  (cytosol)
   Genes: 1739473_._3_._peg_._1994

236. Dihydrolipoamide:NAD+ oxidoreductase (rxn01241_c), EC 1.8.1.4
   NAD + Dihydrolipoamide <=> NADH + H+ + Lipoamide  (cytosol)
   Genes: 1739473_._3_._peg_._3038

237. 2-oxoglutarate:[dihydrolipoyllysine-residue succinyltransferase]-lipoyllysine 2-oxidoreductase (decarboxylating, acceptor-succinylating) (rxn01243_c), EC 1.2.4.2
   2-Oxoglutarate + H+ + Lipoamide <=> CO2 + S-Succinyldihydrolipoamide  (cytosol)
   Genes: 1739473_._3_._peg_._1338

238. diacylglycerol kinase (n-C12:0) (rxn08294_c), EC 2.7.1.107
   ATP + 1,2-Diacyl-sn-glycerol didodecanoyl <=> ADP + 1,2-didodecanoyl-sn-glycerol 3-phosphate  (cytosol)
   Genes: 1739473_._3_._peg_._1211

239. CDP-diacylglycerol synthetase (n-C12:0) (rxn08306_c), EC 2.7.7.41
   CTP + 1,2-didodecanoyl-sn-glycerol 3-phosphate <=> PPi + H+ + CDP-1,2-didodecanoylglycerol  (cytosol)
   Genes: 1739473_._3_._peg_._2258

240. 6-phospho-beta-D-glucosyl-(1->4)-D-glucose 6-phosphoglucohydrolase (rxn00608_c), EC 3.2.1.86
   H2O + cellobiose 6-phoshate => D-Glucose + D-glucose-6-phosphate  (cytosol)
   Genes: (1739473_._3_._peg_._1600 or 1739473_._3_._peg_._2792 or 1739473_._3_._peg_._2873 or 1739473_._3_._peg_._69 or 1739473_._3_._peg_._905) or (1739473_._3_._peg_._1600 or 1739473_._3_._peg_._2792 or 1739473_._3_._peg_._2873 or 1739473_._3_._peg_._69 or 1739473_._3_._peg_._905)

241. Undecaprenyl-diphospho-N-acetylmuramoyl-(N-acetylglucosamine)- (rxn03409_c), EC 6.3.1.2
   ATP + NH3 + Undecaprenyl-diphospho-N-acetylmuramoyl--N-acetylglucosamine-L-ala-D-glu-meso-2-6-diaminopimeloyl-D-ala-D-ala => ADP + Phosphate + H+ + Undecaprenyl-diphospho-N-acetylmuramoyl-(N-acetylglucosamine)-L-alanyl-D-glutaminyl-meso-2,6-diaminopimeloyl-D-alanyl-D-alanine  (cytosol)
   Genes: 1739473_._3_._peg_._2186

242. rxn03931 (rxn03931_c), EC 3.7.1.-
   H2O + DKDI => H+ + DKH  (cytosol)
   Genes: 1739473_._3_._peg_._2132

243. ATP:5-dehydro-2-deoxy-D-gluconate 6-phosphotransferase (rxn03932_c)
   ATP + DKH <=> ADP + H+ + DKHP  (cytosol)
   Genes: 1739473_._3_._peg_._2130 and 1739473_._3_._peg_._2131

244. adenylate kinase (Inorganic triphosphate) (rxn10052_c)
   AMP + Triphosphate <=> ADP + PPi  (cytosol)
   Genes: 1739473_._3_._peg_._1071

245. rxn04133 (rxn04133_c)
   H2O + 5-Hydroxyisourate => CO2 + H+ + Allantoin  (cytosol)

246. Acetamide amidohydrolase (rxn00231_c), EC 3.5.1.4
   H2O + Acetamide => NH3 + Acetate  (cytosol)
   Genes: 1739473_._3_._peg_._2680

247. 8-methyl-nonanoyl-ACP:malonyl-[acyl-carrier-protein] C-acyltransferase (decarboxylating) (rxn05421_c), EC 2.3.1.0
   Malonyl-acyl-carrierprotein- + 8-methyl-nonanoyl-ACP => CO2 + ACP + 10-methyl-3-oxo-undecanoyl-ACP  (cytosol)
   Genes: 1739473_._3_._peg_._973 and 1739473_._3_._peg_._978

248. hydrogen peroxide reductase (thioredoxin) (rxn09296_c), EC 1.11.1.-
   H2O2 + trdrd => 2 H2O + trdox  (cytosol)
   Genes: Thioredoxin or Thioredoxin

249. Cystathionine L-homocysteine-lyase (deaminating) (rxn00950_c), EC 4.4.1.8
   H2O + Cystathionine => NH3 + Pyruvate + Homocysteine  (cytosol)
   Genes: 1739473_._3_._peg_._1724

250. isotetradecanoyl-Diacylglycerol kinase (rxn10255_c), EC 2.7.1.107
   ATP + 1,2-Diisotetradecanoyl-sn-glycerol <=> ADP + 1,2-diisotetradecanoyl-sn-glycerol 3-phosphate  (cytosol)
   Genes: 1739473_._3_._peg_._1211

251. isotetradecanoyl-phosphatidate cytidylyltransferase (rxn10222_c), EC 2.7.7.41
   CTP + 1,2-diisotetradecanoyl-sn-glycerol 3-phosphate <=> PPi + H+ + CDP-1,2-diisotetradecanoylglycerol  (cytosol)
   Genes: 1739473_._3_._peg_._2258

252. S-Alkyl-L-cysteine S-oxide alkyl-sulfenate-lyase (rxn06517_c), EC 4.4.1.4
   S-Alkyl-L-cysteine S-oxide <=> Dehydroalanine + Alkyl sulfenate  (cytosol)
   Genes: 1739473_._3_._peg_._1724

253. fatty-acid--CoA ligase (octadecenoate) (rxn09448_c)
   ATP + CoA + octadecenoate => PPi + AMP + Octadecenoyl-CoA  (cytosol)
   Genes: 1739473_._3_._peg_._1994

254. diacylglycerol kinase (n-C14:0) (rxn08295_c), EC 2.7.1.107
   ATP + 1,2-Diacyl-sn-glycerol ditetradecanoyl <=> ADP + 1,2-ditetradecanoyl-sn-glycerol 3-phosphate  (cytosol)
   Genes: 1739473_._3_._peg_._1211

255. CDP-diacylglycerol synthetase (n-C14:0) (rxn08307_c), EC 2.7.7.41
   CTP + 1,2-ditetradecanoyl-sn-glycerol 3-phosphate <=> PPi + H+ + CDP-1,2-ditetradecanoylglycerol  (cytosol)
   Genes: 1739473_._3_._peg_._2258

256. 2-dehydropantoate formaldehyde-lyase (3-methyl-2-oxobutanoate-forming) (rxn00905_c), EC 2.1.2.11, 4.1.2.12
   2-Dehydropantoate <=> Formaldehyde + 3-Methyl-2-oxobutanoate  (cytosol)
   Genes: 1739473_._3_._peg_._447

257. formaldehyde:NAD+ oxidoreductase (mycothiol-formylating) (rxn03618_c), EC 1.2.1.-, 1.2.1.66
   NAD + Formaldehyde + Mycothiol <=> NADH + H+ + S-Formylmycothiol  (cytosol)
   Genes: 1739473_._3_._peg_._2820

258. 10-methyl-undecanoyl-ACP:malonyl-[acyl-carrier-protein] C-acyltransferase (decarboxylating) (rxn05425_c), EC 2.3.1.0
   Malonyl-acyl-carrierprotein- + 10-methyl-undecanoyl-ACP => CO2 + ACP + 12-methyl-3-oxo-tridecanoyl-ACP  (cytosol)
   Genes: 1739473_._3_._peg_._973 and 1739473_._3_._peg_._978

259. diacylglycerol kinase (n-C16:1) (rxn08298_c), EC 2.7.1.107
   ATP + 1,2-Diacyl-sn-glycerol dihexadec-9-enoyl <=> ADP + 1,2-dihexadec-9-enoyl-sn-glycerol 3-phosphate  (cytosol)
   Genes: 1739473_._3_._peg_._1211

260. CDP-diacylglycerol synthetase (n-C16:1) (rxn08310_c), EC 2.7.7.41
   CTP + 1,2-dihexadec-9-enoyl-sn-glycerol 3-phosphate <=> PPi + H+ + CDP-1,2-dihexadec-9-enoylglycerol  (cytosol)
   Genes: 1739473_._3_._peg_._2258

261. anteisoheptadecanoyl-UDP-glucosyltransferase (monoglucosyl) (rxn10284_c)
   UDP-glucose + 1,2-Dianteisoheptadecanoyl-sn-glycerol => UDP + Monoglucosyl-1,2 dianteisoheptadecanoylglycerol  (cytosol)

262. anteisoheptadecanoyl-UDP-glucosyltransferase (diglucosyl) (rxn10275_c)
   UDP-glucose + Monoglucosyl-1,2 dianteisoheptadecanoylglycerol => UDP + Diglucosyl-1,2 dianteisoheptadecanoylglycerol  (cytosol)

263. anteisoheptadecanoyl-lipoteichoic acid synthesis (n=24), linked, unsubstituted (rxn10293_c), EC 2.7.8.12
   24 CDPglycerol + Diglucosyl-1,2 dianteisoheptadecanoylglycerol => 24 CMP + 24 H+ + Anteisoheptadecanoyllipoteichoic acid (n=24), linked, unsubstituted  (cytosol)

264. anteisoheptadecanoyl-lipoteichoic acid synthesis (n=24), linked, glucose substituted (rxn10302_c), EC 2.4.1.52
   24 UDP-glucose + Anteisoheptadecanoyllipoteichoic acid (n=24), linked, unsubstituted <=> 24 UDP + Anteisoheptadecanoyllipoteichoic acid (n=24), linked, glucose substituted  (cytosol)
   Genes: 1739473_._3_._peg_._1137 or 1739473_._3_._peg_._1138 or 1739473_._3_._peg_._2295 or 1739473_._3_._peg_._2296 or 1739473_._3_._peg_._745 or 1739473_._3_._peg_._746

265. anteisoheptadecanoyl-lipoteichoic acid synthesis (n=24), unlinked, D-alanine substituted (rxn10320_c)
   24 ATP + 24 D-Alanine + Anteisoheptadecanoyllipoteichoic acid (n=24), linked, unsubstituted => 24 PPi + 24 AMP + 48 H+ + Anteisoheptadecanoyllipoteichoic acid (n=24), linked, D-alanine substituted  (cytosol)
   Genes: 1739473_._3_._peg_._871

266. anteisoheptadecanoyl-lipoteichoic acid synthesis (n=24), linked, N-acetylglucosamine substituted (rxn10311_c), EC 2.7.8.-
   24 UDP-N-acetylglucosamine + Anteisoheptadecanoyllipoteichoic acid (n=24), linked, unsubstituted => 24 UDP + Anteisoheptadecanoyllipoteichoic acid (n=24), linked, N-acetyl-D-glucosamine  (cytosol)

267. stearoyl-UDP-glucosyltransferase (monoglucosyl) (rxn10282_c)
   UDP-glucose + 1,2-Diacyl-sn-glycerol dioctadecanoyl => UDP + Monoglucosyl-1,2 distearoylglycerol  (cytosol)

268. stearoyl-UDP-glucosyltransferase (diglucosyl) (rxn10273_c)
   UDP-glucose + Monoglucosyl-1,2 distearoylglycerol => UDP + Diglucosyl-1,2 distearoylglycerol  (cytosol)

269. stearoyl-lipoteichoic acid synthesis (n=24), linked, unsubstituted (rxn10291_c), EC 2.7.8.12
   24 CDPglycerol + Diglucosyl-1,2 distearoylglycerol => 24 CMP + 24 H+ + Stearoyllipoteichoic acid (n=24), linked, unsubstituted  (cytosol)

270. stearoyl-lipoteichoic acid synthesis (n=24), linked, glucose substituted (rxn10300_c), EC 2.4.1.52
   24 UDP-glucose + Stearoyllipoteichoic acid (n=24), linked, unsubstituted <=> 24 UDP + Stearoyllipoteichoic acid (n=24), linked, glucose substituted  (cytosol)
   Genes: 1739473_._3_._peg_._1137 or 1739473_._3_._peg_._1138 or 1739473_._3_._peg_._2295 or 1739473_._3_._peg_._2296 or 1739473_._3_._peg_._745 or 1739473_._3_._peg_._746

271. stearoyl-lipoteichoic acid synthesis (n=24), unlinked, D-alanine substituted (rxn10318_c)
   24 ATP + 24 D-Alanine + Stearoyllipoteichoic acid (n=24), linked, unsubstituted => 24 PPi + 24 AMP + 48 H+ + Stearoyllipoteichoic acid (n=24), linked, D-alanine substituted  (cytosol)
   Genes: 1739473_._3_._peg_._871

272. stearoyl-lipoteichoic acid synthesis (n=24), linked, N-acetylglucosamine substituted (rxn10309_c), EC 2.7.8.-
   24 UDP-N-acetylglucosamine + Stearoyllipoteichoic acid (n=24), linked, unsubstituted => 24 UDP + Stearoyllipoteichoic acid (n=24), linked, N-acetyl-D-glucosamine  (cytosol)

273. CDP-glycerol:poly(glycerophosphate) glycerophosphotransferase (rxn10192_c), EC 2.7.8.12
   45 CDPglycerol + N-Acetyl-beta-D-mannosaminyl-1,4-N-acetyl-D- glucosaminyldiphosphoundecaprenol => 45 CMP + 45 H+ + Prenol-45n teichoic acid  (cytosol)

274. Poly(glycerol-phosphate) alpha-glucosyltransferase (rxn10193_c), EC 2.4.1.52
   45 UDP-glucose + Prenol-45n teichoic acid <=> 45 UDP + Prenol-45n teichoic acid-glucose substituted  (cytosol)
   Genes: 1739473_._3_._peg_._1137 or 1739473_._3_._peg_._1138 or 1739473_._3_._peg_._2295 or 1739473_._3_._peg_._2296 or 1739473_._3_._peg_._745 or 1739473_._3_._peg_._746

275. D-alanine-poly(phosphoribitol) ligase (rxn10191_c), EC 6.1.1.13
   45 ATP + 45 D-Alanine + Prenol-45n teichoic acid => 45 PPi + 45 AMP + 90 H+ + Prenol-45n teichoic acid-alanine substituted  (cytosol)
   Genes: 1739473_._3_._peg_._871 and 1739473_._3_._peg_._873 and 1739473_._3_._peg_._874

276. Adenosine 3',5'-bisphosphate 3'-phosphohydrolase (rxn00137_c), EC 3.1.3.7
   H2O + Adenosine 3-5-bisphosphate => Phosphate + AMP  (cytosol)

277. 2-octaprenyl-6-methoxyphenol hydroxylase (rxn12224_c)
   O2 + 2-Octaprenyl-6-methoxyphenol => H2O + 2-Octaprenyl-6-methoxy-1,4-benzoquinone  (cytosol)

278. Lysophospholipase L1 (2-acylglycerophosphoglycerol, n-C18:0) (periplasm) (rxn08815_c), EC 3.1.1.5
   H+ + ocdca + Glycerophosphoglycerol => H2O + 1-Acyl-sn-glycero-3-phosphoglycerol octadecanoyl  (cytosol)

279. Phospholipase A2 (phosphatidylglycerol, n-C18:0) (periplasm) (rxn09163_c), EC 3.1.1.4
   H+ + ocdca + 1-Acyl-sn-glycero-3-phosphoglycerol octadecanoyl => H2O + Phosphatidylglycerol dioctadecanoyl  (cytosol)

280. stearoyl-cardiolipin synthase (rxn10336_c)
   2 Phosphatidylglycerol dioctadecanoyl => Glycerol + Stearoylcardiolipin (B. subtilis)  (cytosol)

281. Lysophospholipase L2 (2-acylglycerophosphoethanolamine, n-C18:0) (rxn08843_c), EC 3.1.1.5
   H+ + Glycerophosphoethanolamine + ocdca => H2O + 2-Acyl-sn-glycero-3-phosphoethanolamine (n-C18:0)  (cytosol)

282. Phospholipase A1 (phosphatidylethanolamine, n-C18:0) (periplasm) (rxn09135_c), EC 3.1.1.32
   H+ + ocdca + 2-Acyl-sn-glycero-3-phosphoethanolamine (n-C18:0) => H2O + phosphatidylethanolamine dioctadecanoyl  (cytosol)

283. 2-octaprenylphenol hydroxylase (rxn12225_c)
   O2 + 2 2-Octaprenylphenol => 2 2-Octaprenyl-6-hydroxyphenol  (cytosol)

284. isoheptadecanoyl-UDP-glucosyltransferase (monoglucosyl) (rxn10283_c)
   UDP-glucose + 1,2-Diisoheptadecanoyl-sn-glycerol => UDP + Monoglucosyl-1,2 diisoheptadecanoylglycerol  (cytosol)

285. isoheptadecanoyl-UDP-glucosyltransferase (diglucosyl) (rxn10274_c)
   UDP-glucose + Monoglucosyl-1,2 diisoheptadecanoylglycerol => UDP + Diglucosyl-1,2 diisoheptadecanoylglycerol  (cytosol)

286. isoheptadecanoyl-lipoteichoic acid synthesis (n=24), linked, unsubstituted (rxn10292_c), EC 2.7.8.12
   24 CDPglycerol + Diglucosyl-1,2 diisoheptadecanoylglycerol => 24 CMP + 24 H+ + Isoheptadecanoyllipoteichoic acid (n=24), linked, unsubstituted  (cytosol)

287. isoheptadecanoyl-lipoteichoic acid synthesis (n=24), linked, glucose substituted (rxn10301_c), EC 2.4.1.52
   24 UDP-glucose + Isoheptadecanoyllipoteichoic acid (n=24), linked, unsubstituted <=> 24 UDP + Isoheptadecanoyllipoteichoic acid (n=24), linked, glucose substituted  (cytosol)
   Genes: 1739473_._3_._peg_._1137 or 1739473_._3_._peg_._1138 or 1739473_._3_._peg_._2295 or 1739473_._3_._peg_._2296 or 1739473_._3_._peg_._745 or 1739473_._3_._peg_._746

288. isoheptadecanoyl-lipoteichoic acid synthesis (n=24), unlinked, D-alanine substituted (rxn10319_c)
   24 ATP + 24 D-Alanine + Isoheptadecanoyllipoteichoic acid (n=24), linked, unsubstituted => 24 PPi + 24 AMP + 48 H+ + Isoheptadecanoyllipoteichoic acid (n=24), linked, D-alanine substituted  (cytosol)
   Genes: 1739473_._3_._peg_._871

289. isoheptadecanoyl-lipoteichoic acid synthesis (n=24), linked, N-acetylglucosamine substituted (rxn10310_c), EC 2.7.8.-
   24 UDP-N-acetylglucosamine + Isoheptadecanoyllipoteichoic acid (n=24), linked, unsubstituted => 24 UDP + Isoheptadecanoyllipoteichoic acid (n=24), linked, N-acetyl-D-glucosamine  (cytosol)

290. TECA4S (rxn10197_c)
   H2O + 30 UDP-glucose + 30 UDP-N-acetyl-D-galactosamine => 30 UDP + 30 H+ + 30 UMP + tcam  (cytosol)

291. Methyltransferase (rxn11944_c), EC 2.1.1.-
   S-Adenosyl-L-methionine + Tetrahydropteroyltri-L-glutamate => S-Adenosyl-homocysteine + H+ + 5-Methyltetrahydropteroyltri-L-glutamate  (cytosol)
   Genes: 1739473_._3_._peg_._1279

292. S-adenosylmethione:2-demthylmenaquinone methyltransferase (menaquinone 7) (rxn13661_c)
   S-Adenosyl-homocysteine + H+ + Menaquinone 7 => S-Adenosyl-L-methionine + 2dmmq7  (cytosol)

293. 1,4-dihydroxy-2-naphthoate octaprenyltransferase (rxn05267_c)
   NADH + CO2 + PPi + H+ + 2dmmq7 => NAD + 1-4-Dihydroxy-2-naphthoate + all-trans-Heptaprenyl diphosphate  (cytosol)

294. biotin-carboxyl-carrier-protein:carbon-dioxide ligase (ADP-forming) (rxn06672_c), EC 6.3.4.14
   ATP + H2CO3 + Holo-[carboxylase] <=> ADP + Phosphate + H+ + Carboxybiotin-carboxyl-carrier protein  (cytosol)
   Genes: 1739473_._3_._peg_._979 and 1739473_._3_._peg_._981

295. Acetyl-CoA:carbon-dioxide ligase (ADP-forming) (rxn06673_c), EC 6.4.1.2
   Acetyl-CoA + Carboxybiotin-carboxyl-carrier protein => Malonyl-CoA + Holo-[carboxylase]  (cytosol)
   Genes: 1739473_._3_._peg_._982 and 1739473_._3_._peg_._983

296. glycogen synthase (ADPGlc) (rxn08615_c), EC 2.4.1.21
   ADPglucose + glycogen(n-1) <=> ADP + Glycogen  (cytosol)
   Genes: 1739473_._3_._peg_._1375

297. 1,4-alpha-glucan-branching enzyme (rxn05740_c)
   Phosphate + Glycogen <=> Glucose-1-phosphate + glycogen(n-1)  (cytosol)
   Genes: 1739473_._3_._peg_._1376